AGORA2 Blautia nov ERR2221410: Glyoxylate and dicarboxylate metabolism
Organism: Blautia nov ERR2221410
6 reactions and 8 genes.

1. Formate Dehydrogenase (FDH), EC 1.2.1.2
   Formate + NAD+ -> CO2 + NADH  (cytosol)
   Genes: ERR2221410.contigs.RAST.CDS.836

2. Glyoxylate Oxidase (GLXO1)
   glyoxylate + H2O + NAD+ -> 2 H+ + NADH + oxalate(2-)  (cytosol)
   Genes: ERR2221410.contigs.RAST.CDS.1952

3. Phosphoglycolate Phosphatase (PGLYCP), EC 3.1.3.18
   2-phosphonatoglycolate(3-) + H2O -> glycolate + phosphate  (cytosol)
   Genes: ERR2221410.contigs.RAST.CDS.1692 or ERR2221410.contigs.RAST.CDS.2074

4. L(+)-tartrate dehydratase (TARTD), EC 4.2.1.32
   L-tartrate -> H2O + Oxaloacetate  (cytosol)
   Genes: ERR2221410.contigs.RAST.CDS.1928 or ERR2221410.contigs.RAST.CDS.1927

5. tartronate semialdehyde reductase irreversible (TRSAR)
   2-Hydroxy-3-oxopropanoate + H+ + NADH -> D-glycerate + NAD+  (cytosol)
   Genes: ERR2221410.contigs.RAST.CDS.2960 or ERR2221410.contigs.RAST.CDS.2952

6. tartronate semialdehyde reductase, NADP (TRSARry), EC 1.1.1.60
   2-Hydroxy-3-oxopropanoate + H+ + NADPH <-> D-glycerate + NADP+  (cytosol)
   Genes: ERR2221410.contigs.RAST.CDS.2952 or ERR2221410.contigs.RAST.CDS.2960

Genes: ERR2221410.contigs.RAST.CDS.836, ERR2221410.contigs.RAST.CDS.1952, ERR2221410.contigs.RAST.CDS.1692, ERR2221410.contigs.RAST.CDS.2074, ERR2221410.contigs.RAST.CDS.1928, ERR2221410.contigs.RAST.CDS.1927, ERR2221410.contigs.RAST.CDS.2960, ERR2221410.contigs.RAST.CDS.2952